Purine metabolism - Leptolyngbya sp. 7M
KEGG pathway lept00230
Organism: Leptolyngbya sp. 7M (Prokaryotes > Bacteria > Cyanobacteriota > Leptolyngbya)
Projected from a reference pathway through KEGG orthologs, so not all of it need apply to this organism.
Only part of this genome's gene assignments is listed here.
Class: Metabolism > Nucleotide metabolism

[De novo purine biosynthesis, PRPP + glutamine => IMP (module M00048, complete in this genome)]
1. 5-Phospho-alpha-D-ribose 1-diphosphate + L-Glutamine => 5-Phosphoribosylamine. 5-Phosphoribosylamine + Diphosphate + L-Glutamate <=> L-Glutamine + 5-Phospho-alpha-D-ribose 1-diphosphate + H2O (R01072, EC 2.4.2.14). Catalysed by amidophosphoribosyltransferase: purF (JVX88_03480).
2. 5-Phosphoribosylamine => 5'-Phosphoribosylglycinamide. ATP + 5-Phosphoribosylamine + Glycine <=> ADP + Orthophosphate + 5'-Phosphoribosylglycinamide (R04144, EC 6.3.4.13). Catalysed by phosphoribosylamine---glycine ligase: purD (JVX88_17445).
3. 5'-Phosphoribosylglycinamide => 5'-Phosphoribosyl-N-formylglycinamide. 10-Formyltetrahydrofolate + 5'-Phosphoribosylglycinamide <=> Tetrahydrofolate + 5'-Phosphoribosyl-N-formylglycinamide (R04325, EC 2.1.2.2). Catalysed by phosphoribosylglycinamide formyltransferase 1: purN (JVX88_16560).
4. 5'-Phosphoribosyl-N-formylglycinamide => 2-(Formamido)-N1-(5'-phosphoribosyl)acetamidine. ATP + 5'-Phosphoribosyl-N-formylglycinamide + L-Glutamine + H2O <=> ADP + Orthophosphate + 2-(Formamido)-N1-(5'-phosphoribosyl)acetamidine + L-Glutamate (R04463, EC 6.3.5.3). Catalysed by phosphoribosylformylglycinamidine synthase subunit PurS: purS (JVX88_10865); phosphoribosylformylglycinamidine synthase subunit PurQ / glutaminase: purQ (JVX88_10870); phosphoribosylformylglycinamidine synthase subunit PurL: purL (JVX88_10500).
5. 2-(Formamido)-N1-(5'-phosphoribosyl)acetamidine => Aminoimidazole ribotide. Reaction R04208.
6. Aminoimidazole ribotide => 5-Carboxyamino-1-(5-phospho-D-ribosyl)imidazole. Reaction R07404.
7. 5-Carboxyamino-1-(5-phospho-D-ribosyl)imidazole <=> 1-(5-Phospho-D-ribosyl)-5-amino-4-imidazolecarboxylate (R07405, EC 5.4.99.18). Catalysed by 5-(carboxyamino)imidazole ribonucleotide mutase: purE (JVX88_10130), purE (JVX88_23880).
8. 1-(5-Phospho-D-ribosyl)-5-amino-4-imidazolecarboxylate <=> 1-(5'-Phosphoribosyl)-5-amino-4-(N-succinocarboxamide)-imidazole. Reaction R04591.
9. 1-(5'-Phosphoribosyl)-5-amino-4-(N-succinocarboxamide)-imidazole <=> 1-(5'-Phosphoribosyl)-5-amino-4-imidazolecarboxamide. 1-(5'-Phosphoribosyl)-5-amino-4-(N-succinocarboxamide)-imidazole <=> Fumarate + 1-(5'-Phosphoribosyl)-5-amino-4-imidazolecarboxamide (R04559, EC 4.3.2.2). Catalysed by adenylosuccinate lyase: purB (JVX88_00160).
10. 1-(5'-Phosphoribosyl)-5-amino-4-imidazolecarboxamide => 1-(5'-Phosphoribosyl)-5-formamido-4-imidazolecarboxamide. 10-Formyltetrahydrofolate + 1-(5'-Phosphoribosyl)-5-amino-4-imidazolecarboxamide <=> Tetrahydrofolate + 1-(5'-Phosphoribosyl)-5-formamido-4-imidazolecarboxamide (R04560, EC 2.1.2.3). Catalysed by phosphoribosylaminoimidazolecarboxamide formyltransferase / IMP cyclohydrolase: purH (JVX88_07375).
11. 1-(5'-Phosphoribosyl)-5-formamido-4-imidazolecarboxamide <=> IMP. IMP + H2O <=> 1-(5'-Phosphoribosyl)-5-formamido-4-imidazolecarboxamide (R01127, EC 3.5.4.10). Catalysed by phosphoribosylaminoimidazolecarboxamide formyltransferase / IMP cyclohydrolase: purH.

[Adenine ribonucleotide biosynthesis, IMP => ADP,ATP (module M00049, complete in this genome)]
1. IMP => N6-(1,2-Dicarboxyethyl)-AMP. Reaction R01135.
2. N6-(1,2-Dicarboxyethyl)-AMP => AMP. N6-(1,2-Dicarboxyethyl)-AMP <=> Fumarate + AMP (R01083, EC 4.3.2.2). Catalysed by adenylosuccinate lyase: purB.
3. AMP <=> ADP. Reaction R00127 or R00333.
4. ADP <=> ATP. ATP + NDP <=> ADP + Nucleoside triphosphate (R00331, EC 2.7.4.6). Catalysed by nucleoside-diphosphate kinase: ndk (JVX88_20640).

[Guanine ribonucleotide biosynthesis, IMP => GDP,GTP (module M00050, partly present)]
1. IMP => Xanthosine 5'-phosphate. IMP + NAD+ + H2O <=> Xanthosine 5'-phosphate + NADH + H+ (R01130, EC 1.1.1.205). Catalysed by IMP dehydrogenase: guaB (JVX88_10455).
2. Xanthosine 5'-phosphate => GMP. Reaction R01230 or R01231.
3. GMP <=> GDP. Reaction R00332.
4. GDP <=> GTP. ATP + GDP <=> ADP + GTP (R00330, EC 2.7.4.6). Catalysed by nucleoside-diphosphate kinase: ndk.

[Further reactions]
- Adenosine => Inosine. Adenosine + H2O <=> Inosine + Ammonia (R01560, EC 3.5.4.4). Catalysed by purine-nucleoside/S-methyl-5'-thioadenosine phosphorylase / adenosine deaminase: pgeF (JVX88_01120), pgeF (JVX88_13730).
- Inosine <=> Hypoxanthine. Inosine + Orthophosphate <=> Hypoxanthine + alpha-D-Ribose 1-phosphate (R01863, EC 2.4.2.1). Catalysed by purine-nucleoside/S-methyl-5'-thioadenosine phosphorylase / adenosine deaminase: pgeF.
- Guanosine <=> Guanine. Guanosine + Orthophosphate <=> Guanine + alpha-D-Ribose 1-phosphate (R02147, EC 2.4.2.1). Catalysed by purine-nucleoside/S-methyl-5'-thioadenosine phosphorylase / adenosine deaminase: pgeF.
- Hypoxanthine => IMP. IMP + Diphosphate <=> Hypoxanthine + 5-Phospho-alpha-D-ribose 1-diphosphate (R01132, EC 2.4.2.8). Catalysed by hypoxanthine phosphoribosyltransferase: hpt (JVX88_11290).
- dADP <=> dATP. ATP + dADP <=> ADP + dATP (R01137, EC 2.7.4.6). Catalysed by nucleoside-diphosphate kinase: ndk.
- Adenosine <=> Adenine. Adenosine + Orthophosphate <=> Adenine + alpha-D-Ribose 1-phosphate (R01561, EC 2.4.2.1). Catalysed by purine-nucleoside/S-methyl-5'-thioadenosine phosphorylase / adenosine deaminase: pgeF.
- Xanthine => Xanthosine 5'-phosphate. Xanthosine 5'-phosphate + Diphosphate <=> Xanthine + 5-Phospho-alpha-D-ribose 1-diphosphate (R02142, EC 2.4.2.8). Catalysed by hypoxanthine phosphoribosyltransferase: hpt.
- Urea => HCO3- + Ammonia. Urea + 2 H2O <=> HCO3- + 2 Ammonia (R13420, EC 3.5.1.5). Catalysed by urease subunit gamma: ureA (JVX88_30140).
- ATP => AMP. ATP + H2O <=> AMP + Diphosphate (R00087, EC 3.6.1.9). Catalysed by nucleoside triphosphate diphosphatase: mazG (JVX88_18930).
- Guanine => GMP. GMP + Diphosphate <=> Guanine + 5-Phospho-alpha-D-ribose 1-diphosphate (R01229, EC 2.4.2.8). Catalysed by hypoxanthine phosphoribosyltransferase: hpt.
- dGDP <=> dGTP. ATP + dGDP <=> ADP + dGTP (R01857, EC 2.7.4.6). Catalysed by nucleoside-diphosphate kinase: ndk.
- dGTP => dGMP. dGTP + H2O <=> dGMP + Diphosphate (R01855, EC 3.6.1.-). Catalysed by XTP/dITP diphosphohydrolase: rdgB (JVX88_06740).
- N6-Succino-2-amino-2'-deoxyadenylate => dZMP. N6-Succino-2-amino-2'-deoxyadenylate <=> dZMP + Fumarate (R12851, EC 4.3.2.2). Catalysed by adenylosuccinate lyase: purB.
- dZDP => dZTP. dZDP + ATP <=> dZTP + ADP (R12853, EC 2.7.4.6). Catalysed by nucleoside-diphosphate kinase: ndk.
- GTP => GMP. GTP + H2O <=> GMP + Diphosphate (R00426, EC 3.6.1.9). Catalysed by nucleoside triphosphate diphosphatase: mazG.
- GTP => Guanosine 3'-diphosphate 5'-triphosphate. ATP + GTP <=> AMP + Guanosine 3'-diphosphate 5'-triphosphate (R00429, EC 2.7.6.5). Catalysed by GTP diphosphokinase / guanosine-3',5'-bis(diphosphate) 3'-diphosphatase: JVX88_06465.
- Guanosine 3',5'-bis(diphosphate) <=> GDP. Guanosine 3',5'-bis(diphosphate) + H2O <=> GDP + Diphosphate (R00336, EC 3.1.7.2). Catalysed by GTP diphosphokinase / guanosine-3',5'-bis(diphosphate) 3'-diphosphatase: JVX88_06465.
- IDP <=> ITP. ATP + IDP <=> ADP + ITP (R00722, EC 2.7.4.6). Catalysed by nucleoside-diphosphate kinase: ndk.
- ITP => IMP. ITP + H2O <=> IMP + Diphosphate (R00720, EC 3.6.1.66). Catalysed by XTP/dITP diphosphohydrolase: rdgB; nucleoside triphosphate diphosphatase: mazG.
- XTP => Xanthosine 5'-phosphate. XTP + H2O <=> Xanthosine 5'-phosphate + Diphosphate (R02720, EC 3.6.1.66). Catalysed by XTP/dITP diphosphohydrolase: rdgB.
- dIDP <=> dITP. ATP + dIDP <=> ADP + dITP (R03530, EC 2.7.4.6). Catalysed by nucleoside-diphosphate kinase: ndk.
- dITP => 2'-Deoxyinosine 5'-phosphate. dITP + H2O <=> 2'-Deoxyinosine 5'-phosphate + Diphosphate (R03531, EC 3.6.1.66). Catalysed by XTP/dITP diphosphohydrolase: rdgB.
- Sulfate => Adenylyl sulfate. ATP + Sulfate <=> Diphosphate + Adenylyl sulfate (R00529, EC 2.7.7.4). Catalysed by sulfate adenylyltransferase: sat (JVX88_23140).

[Modules complete in this genome]
- De novo purine biosynthesis, PRPP + glutamine => IMP (M00048)
- Adenine ribonucleotide biosynthesis, IMP => ADP,ATP (M00049)
